# Cardiolipin Biosynthesis CL(11:0/i-12:0/i-15:0/i-17:0) (SMP0187032)

Organism: Homo sapiens
Category: Metabolite Pathway / Metabolic

## Description
Cardiolipin (CL) is an important component of the inner mitochondrial membrane where it constitutes about 20% of the total lipid composition. It is essential for the optimal function of numerous enzymes that are involved in mitochondrial energy metabolism (Wikipedia). Cardiolipin biosynthesis occurs mainly in the mitochondria, but there also exists an alternative synthesis route for CDP-diacylglycerol that takes place in the endoplasmic reticulum. This second route may supplement this pathway. All membrane-localized enzymes are coloured dark green in the image. First, dihydroxyacetone phosphate (or glycerone phosphate) from glycolysis is used by the cytosolic enzyme glycerol-3-phosphate dehydrogenase [NAD(+)] to synthesize sn-glycerol 3-phosphate. Second, the mitochondrial outer membrane enzyme glycerol-3-phosphate acyltransferase esterifies an acyl-group to the sn-1 position of sn-glycerol 3-phosphate to form 1-acyl-sn-glycerol 3-phosphate (lysophosphatidic acid or LPA). Third, the enzyme 1-acyl-sn-glycerol-3-phosphate acyltransferase converts LPA into phosphatidic acid (PA or 1,2-diacyl-sn-glycerol 3-phosphate) by esterifying an acyl-group to the sn-2 position of the glycerol backbone. PA is then transferred to the inner mitochondrial membrane to continue cardiolipin synthesis. Fourth, magnesium-dependent phosphatidate cytidylyltransferase catalyzes the conversion of PA into CDP-diacylglycerol. Fifth, CDP-diacylglycerol--glycerol-3-phosphate 3-phosphatidyltransferase synthesizes phosphatidylglycerophosphate (PGP). Sixth, phosphatidylglycerophosphatase and protein-tyrosine phosphatase dephosphorylates PGP to form phosphatidylglycerol (PG). Last, cardiolipin synthase catalyzes the synthesis of cardiolipin by transferring a phosphatidyl group from a second CDP-diacylglycerol to PG. It requires a divalent metal cation cofactor.

## Reactions among these elements
1. Dihydroxyacetone phosphate + NADH => Glycerol 3-phosphate + NAD; enzyme: Glycerol-3-phosphate dehydrogenase [NAD(+)], cytoplasmic (GPD1)

## Proteins
Glycerol-3-phosphate dehydrogenase [NAD(+)], cytoplasmic (GPD1, P21695); 1-Acyl-sn-glycerol-3-phosphate acyltransferase epsilon (AGPAT5, Q9NUQ2); Phosphatidate cytidylyltransferase 2 (CDS2, O95674); CDP-diacylglycerol--glycerol-3-phosphate 3-phosphatidyltransferase, mitochondrial (PGS1, Q32NB8); Phosphatidylglycerophosphatase and protein-tyrosine phosphatase 1 (PTPMT1, Q8WUK0); Cardiolipin synthase (CRLS1, Q9UJA2); Glycerol-3-phosphate acyltransferase

## Genes in the diagram
GPAM

## Metabolites
CDP-DG(i-15:0/i-17:0); Coenzyme A; Cytidine monophosphate; Cytidine triphosphate; Dihydroxyacetone phosphate; Glycerol 3-phosphate; Hydrogen Ion; Isododecanoyl-CoA; NAD; NADH; PG(16:0/16:0); Phosphate; Pyrophosphate; Undecanoyl-CoA; Water

## References
PMID 16678169, PMID 21173190, PMID 22409430, PMID 16460752, PMID 24549054, PMID 7772607, PMID 14702039, PMID 17974005